One subsystem of iJN678_acetate_mutant (SBGlab/PROMICON), a genome-scale metabolic model of an organism or community that the file does not name: 74 reactions and 74 genes.
The model file names no subsystems; reactions are grouped by the subsystem or pathway that their identifiers have in BiGG, VMH, KEGG or MetaCyc, so a group may be only a fragment of its pathway.

- H+ + L-Aspartate → CO2 + Beta-Alanine in the cytosol. Aspartate 1-decarboxylase (EC 4.1.1.11, 4.1.1.15), encoded by SGL_RS14880 or SGL_RS04385.
- ATP + Beta-Alanine + (R)-Pantoate → H+ + Diphosphate + AMP + (R)-Pantothenate in the cytosol. Pantothenate synthase (EC 6.3.2.1), encoded by SGL_RS10105.
- ATP + (R)-Pantothenate → ADP + H+ + D-4'-Phosphopantothenate in the cytosol. Pantothenate kinase (EC 2.7.1.33), encoded by SGL_RS09870.
- L-Aspartate + O2 → H+ + Hydrogen peroxide + Iminoaspartate in the cytosol. L-aspartate oxidase (EC 1.4.3.16), encoded by SGL_RS17230.
- Iminoaspartate + Dihydroxyacetone phosphate → 2 H2O + Phosphate + Quinolinate in the cytosol. Quinolinate synthase (EC 2.5.1.72), encoded by SGL_RS17340.
- 2 H+ + 5-Phospho-alpha-D-ribose 1-diphosphate + Quinolinate → CO2 + Diphosphate + Nicotinate D-ribonucleotide in the cytosol. Nicotinate-nucleotide diphosphorylase (carboxylating) (EC 2.4.2.19), encoded by SGL_RS11305.
- H+ + Adenosyl cobinamide phosphate + GTP → Adenosine-GDP-cobinamide + Diphosphate in the cytosol. Adenosyl cobinamide phosphate guanyltransferase (EC 2.7.7.62), encoded by SGL_RS13535.
- Adenosine-GDP-cobinamide + N1-(alpha-D-ribosyl)-5,6-dimethylbenzimidazole → GMP + H+ + Adenosylcobalamin in the cytosol. Adenosylcobalamin 5'-phosphate synthase (EC 2.7.8.26), encoded by SGL_RS14280.
- ATP + CO2 + 7,8-Diaminononanoate ⇌ ADP + 3 H+ + Phosphate + Dethiobiotin in the cytosol. Dethiobiotin synthase (EC 6.3.3.3), encoded by SGL_RS15560.
- S-Adenosyl-L-methionine + Dethiobiotin + Sulfur → H+ + Biotin + 5'-Deoxyadenosine + L-Methionine in the cytosol. Biotin synthase (EC 2.8.1.6), encoded by SGL_RS07055.
- 4 H2O + 4 ATP + Adenosyl cobyrinate diamide + 4 L-Glutamine → 4 ADP + 4 H+ + 4 Phosphate + 4 L-Glutamate + Adenosyl-cobyric acid in the cytosol. Adenosylcobyric acid synthase (glutamine-hydrolysing) (EC 6.3.5.10), encoded by SGL_RS15620.
- ATP + L-Glutamate + L-Cysteine → ADP + H+ + Phosphate + Gamma-L-Glutamyl-L-cysteine in the cytosol. Gamma-glutamylcysteine synthetase (EC 6.3.2.2), encoded by SGL_RS12490.
- ATP + Glycine + Gamma-L-Glutamyl-L-cysteine → ADP + H+ + Phosphate + Reduced glutathione in the cytosol. Glutathione synthetase (EC 6.3.2.3), encoded by SGL_RS06800.
- ATP + L-Glutamate + TRNA (Glu) → Diphosphate + AMP + L-Glutamyl-tRNA(Glu) in the cytosol. Glutamyl-tRNA synthetase (EC 6.1.1, 6.1.1.17, 6.1.1.24), encoded by SGL_RS14665.
- H+ + NADPH + L-Glutamyl-tRNA(Glu) → NADP+ + TRNA (Glu) + L-Glutamate 1-semialdehyde in the cytosol. Glutamyl-tRNA reductase (EC 1.2.1.70), encoded by SGL_RS07880.
- L-Glutamate 1-semialdehyde → 5-Amino-4-oxopentanoate in the cytosol. Glutamate-1-semialdehyde aminotransferase (EC 5.4.3.8), encoded by SGL_RS13390.
- 2 5-Amino-4-oxopentanoate → 2 H2O + H+ + Porphobilinogen in the cytosol. Porphobilinogen synthase (EC 4.2.1.24), encoded by SGL_RS09590.
- H2O + 4 Porphobilinogen → 4 Ammonium + Hydroxymethylbilane in the cytosol. Hydroxymethylbilane synthase (EC 2.5.1.61, 4.3.1.8), encoded by SGL_RS07710.
- Hydroxymethylbilane → H2O + Uroporphyrinogen III in the cytosol. Uroporphyrinogen-III synthase (EC 4.2.1.75), encoded by SGL_RS12770.
- 2 S-Adenosyl-L-methionine + Uroporphyrinogen III → H+ + 2 S-Adenosyl-L-homocysteine + Dihydrosirohydrochlorin in the cytosol. Uroporphyrinogen methyltransferase (EC 2.1.1.107), encoded by SGL_RS14480.
- 4 H+ + Uroporphyrinogen III → 4 CO2 + Coproporphyrinogen III in the cytosol. Uroporphyrinogen decarboxylase (uroporphyrinogen III) (EC 4.1.1.37), encoded by SGL_RS16675.
- 2 H+ + O2 + Coproporphyrinogen III → 2 H2O + 2 CO2 + Protoporphyrinogen IX in the cytosol. Coproporphyrinogen oxidase (O2 required) (EC 1.3.3.3), encoded by SGL_RS03345.
- 1.5 O2 + Protoporphyrinogen IX → 3 H2O + Protoporphyrin in the cytosol. Protoporphyrinogen oxidase (aerobic) (EC 1.3.3.4), encoded by SGL_RS09640 or SGL_RS03055.
- Fe2+ + Protoporphyrin → 2 H+ + Protoheme in the cytosol. Ferrochelatase (EC 4.99.1.1), encoded by SGL_RS15155.
- H2O + Protoheme + Farnesyl diphosphate → Diphosphate + Heme O in the cytosol. Heme O synthase (EC 2.5.1.-), encoded by SGL_RS10195.
- H2O + Heme O → 4 H+ + Heme A C49H55FeN4O6 in the cytosol. Heme A synthase (EC 1.3), encoded by SGL_RS10200.
- 2 S-Adenosyl-L-methionine + Coproporphyrinogen III → 2 CO2 + 2 5'-Deoxyadenosine + 2 L-Methionine + Protoporphyrinogen IX in the cytosol. Oxygen Independent coproporphyrinogen-III oxidase (EC 1.3.98.3, 1.3.99.22), encoded by SGL_RS10380 or SGL_RS05455.
- ATP + L-Glutamate + Dihydropteroate → ADP + H+ + Phosphate + 7,8-Dihydrofolate in the cytosol. Dihydrofolate synthase (EC 6.3.2.12, 6.3.2.17), encoded by SGL_RS08710.
- H+ + NADPH + 7,8-Dihydrofolate ⇌ NADP+ + 5,6,7,8-Tetrahydrofolate in the cytosol. Dihydrofolate reductase (EC 1.5.1.3), encoded by SGL_RS05470.
- Isopentenyl diphosphate ⇌ Dimethylallyl diphosphate in the cytosol. Isopentenyl-diphosphate D-isomerase (EC 5.3.3.2), encoded by SGL_RS11230.
- Dimethylallyl diphosphate + Isopentenyl diphosphate → Diphosphate + Geranyl diphosphate in the cytosol. Dimethylallyltranstransferase (EC 2.5.1.1), encoded by SGL_RS02445.
- Geranyl diphosphate + Isopentenyl diphosphate → Diphosphate + Farnesyl diphosphate in the cytosol. Geranyltranstransferase (EC 2.5.1.10), encoded by SGL_RS02445.
- H2O + GTP → H+ + Formate + 2-Amino-4-hydroxy-6-(erythro-1,2,3-trihydroxypropyl)dihydropteridine triphosphate in the cytosol. GTP cyclohydrolase I (EC 3.5.4.16), encoded by SGL_RS14545.
- H2O + 2-Amino-4-hydroxy-6-(erythro-1,2,3-trihydroxypropyl)dihydropteridine triphosphate → H+ + Diphosphate + Dihydroneopterin monophosphate in the cytosol. Dihydroneopterin triphosphate pyrophosphatase (EC 3.6.1.67), encoded by SGL_RS05605 or SGL_RS16030 or SGL_RS14875.
- H2O + Dihydroneopterin monophosphate → Phosphate + Dihydroneopterin in the cytosol. Dihydroneopterin monophosphate dephosphorylase (EC 3.6.1, 3.6.1.-), encoded by SGL_RS05605 or SGL_RS16030 or SGL_RS14875.
- D-Ribulose 5-phosphate → H+ + 3,4-dihydroxy-2-butanone 4-phosphate + Formate in the cytosol. 3,4-Dihydroxy-2-butanone-4-phosphate synthase (EC 4.1.99.12), encoded by SGL_RS10240.
- 3,4-dihydroxy-2-butanone 4-phosphate + 4-(1-D-Ribitylamino)-5-aminouracil → 2 H2O + Phosphate + 6,7-Dimethyl-8-(1-D-ribityl)lumazine in the cytosol. Riboflavin synthase (EC 2.5.1.78, 2.5.1.9), encoded by SGL_RS06985.
- 2 6,7-Dimethyl-8-(1-D-ribityl)lumazine → Riboflavin + 4-(1-D-Ribitylamino)-5-aminouracil in the cytosol. Riboflavin synthase (EC 2.5.1.9), encoded by SGL_RS12575.
- ATP + Riboflavin → ADP + H+ + FMN in the cytosol. Riboflavin kinase (EC 2.7.1.26), encoded by SGL_RS07670.
- ATP + H+ + FMN → Diphosphate + FAD in the cytosol. FMN adenylyltransferase (EC 2.7.7.2), encoded by SGL_RS07670.
- Chorismate ⇌ Isochorismate in the cytosol. Isochorismate synthase (EC 5.4.4.2), encoded by SGL_RS14335 or SGL_RS09915.
- Isochorismate + Succinate semialdehyde-thiamin diphosphate anion → Pyruvate + Thiamine diphosphate + 2-Succinyl-6-hydroxy-2,4-cyclohexadiene-1-carboxylate in the cytosol. 2-succinyl-6-hydroxy-2,4-cyclohexadiene 1-carboxylate synthase, encoded by SGL_RS14335.
- 2-Succinyl-6-hydroxy-2,4-cyclohexadiene-1-carboxylate → H2O + O-Succinylbenzoate in the cytosol. O-succinylbenzoate-CoA synthase (EC 4.2.1.113), encoded by SGL_RS13720.
- ATP + CoA + O-Succinylbenzoate → Diphosphate + AMP + O-Succinylbenzoyl-CoA in the cytosol. O-succinylbenzoate-CoA ligase (EC 6.2.1.26), encoded by SGL_RS14105.
- O-Succinylbenzoyl-CoA → CoA + 1,4-Dihydroxy-2-naphthoate in the cytosol. Naphthoate synthase (EC 4.1.3.36), encoded by SGL_RS06810.
- H+ + Pyruvate + Glyceraldehyde 3-phosphate → CO2 + 1-deoxy-D-xylulose 5-phosphate in the cytosol. 1-deoxy-D-xylulose 5-phosphate synthase (EC 2.2.1.7), encoded by SGL_RS04515.
- H+ + NADPH + 1-deoxy-D-xylulose 5-phosphate → NADP+ + 2-C-methyl-D-erythritol 4-phosphate in the cytosol. 1-deoxy-D-xylulose reductoisomerase (EC 1.1.1.267), encoded by SGL_RS13380.
- H+ + CTP + 2-C-methyl-D-erythritol 4-phosphate → Diphosphate + 4-(cytidine 5'-diphospho)-2-C-methyl-D-erythritol in the cytosol. 2-C-methyl-D-erythritol 4-phosphate cytidylyltransferase (EC 2.7.7.60), encoded by SGL_RS11415.
- ATP + 4-(cytidine 5'-diphospho)-2-C-methyl-D-erythritol → ADP + H+ + 2-phospho-4-(cytidine 5'-diphospho)-2-C-methyl-D-erythritol in the cytosol. 4-(cytidine 5'-diphospho)-2-C-methyl-D-erythritol kinase (EC 2.7.1.148), encoded by SGL_RS02315.
- 2-phospho-4-(cytidine 5'-diphospho)-2-C-methyl-D-erythritol → CMP + 2-C-methyl-D-erythritol 2,4-cyclodiphosphate in the cytosol. 2-C-methyl-D-erythritol 2,4-cyclodiphosphate synthase (EC 4.6.1.12), encoded by SGL_RS06450.
- NAD+ + 1-deoxy-D-xylulose 5-phosphate + O-Phospho-4-hydroxy-L-threonine → 2 H2O + H+ + NADH + CO2 + Phosphate + Pyridoxine 5'-phosphate in the cytosol. Pyridoxine 5'-phosphate synthase, encoded by SGL_RS16360.
- O2 + Pyridoxine 5'-phosphate ⇌ Hydrogen peroxide + Pyridoxal 5'-phosphate in the cytosol. Pyridoxine 5'-phosphate oxidase (EC 1.4.3.5), encoded by SGL_RS10830.
- ATP + L-Cysteine + 1-deoxy-D-xylulose 5-phosphate + L-Tyrosine → H2O + H+ + CO2 + Diphosphate + AMP + L-Alanine + 4-Hydroxy-benzyl alcohol + 4-Methyl-5-(2-phosphoethyl)-thiazole in the cytosol. Thiazole phosphate synthesis, encoded by SGL_RS13810 and SGL_RS14260.
- H+ + 4-Methyl-5-(2-phosphoethyl)-thiazole + 2-Methyl-4-amino-5-hydroxymethylpyrimidine diphosphate → Diphosphate + Thiamin monophosphate in the cytosol. Thiamine-phosphate diphosphorylase (EC 2.5.1.3), encoded by SGL_RS03970.
- ATP + Thiamin monophosphate ⇌ ADP + Thiamine diphosphate in the cytosol. Thiamine-phosphate kinase (EC 2.7.4.16), encoded by SGL_RS03020.
- H+ + 2-Oxoglutarate + Thiamine diphosphate → CO2 + Succinate semialdehyde-thiamin diphosphate anion in the cytosol. 2-oxoglutarate decarboxylase (EC 4.1.1.71), encoded by SGL_RS14335.
- H+ + L-Alanine + Pimeloyl-CoA ⇌ CO2 + CoA + 8-Amino-7-oxononanoate in the cytosol. 8-amino-7-oxononanoate synthase (EC 2.3.1.47), encoded by SGL_RS14860.
- ATP + NAD+ → ADP + H+ + NADP+ in the cytosol. NAD kinase (EC 2.7.1.23), encoded by SGL_RS09345 or SGL_RS12025.
- ATP + H+ + NMN → NAD+ + Diphosphate in the cytosol. Nicotinamide-nucleotide adenylyltransferase (EC 2.7.7.1, 2.7.7.18), encoded by SGL_RS16030.
- H2O + NAD+ → ADPribose + H+ + Nicotinamide in the cytosol. NAD nucleosidase (EC 3.2.2.5, 3.2.2.6, 3.5.1.-), no gene assigned.
- H2O + 3-Methyl-2-oxobutanoate + 5,10-Methylenetetrahydrofolate → 5,6,7,8-Tetrahydrofolate + 2-Dehydropantoate in the cytosol. 3-methyl-2-oxobutanoate hydroxymethyltransferase (EC 2.1.2.11), encoded by SGL_RS16615.
- H+ + NADPH + 2-Dehydropantoate → NADP+ + (R)-Pantoate in the cytosol. 2-dehydropantoate 2-reductase (EC 1.1.1.169), encoded by SGL_RS17215.
- H+ + 3-Octaprenyl-4-hydroxybenzoate → CO2 + 2-Octaprenylphenol in the cytosol. Octaprenyl-hydroxybenzoate decarboxylase (EC 4.1.1.98), encoded by SGL_RS03420 or SGL_RS02795.
- ATP + L-Threonine → ADP + H+ + L-Threonine O-3-phosphate in the cytosol. L threonine kinase (EC 2.7.1.177), encoded by SGL_RS16190.
- H+ + L-Threonine O-3-phosphate → CO2 + D-1-Aminopropan-2-ol O-phosphate in the cytosol. L threonine phosphate decarboxylase (EC 4.1.1.81), encoded by SGL_RS06405.
- ATP + Thiamin → ADP + H+ + Thiamin monophosphate in the cytosol. Thiamine kinase (EC 2.7.1.89), no gene assigned.
- H2O + O2 + Pyridoxamine 5'-phosphate → Ammonium + Hydrogen peroxide + Pyridoxal 5'-phosphate in the cytosol. Pyridoxamine 5'-phosphate oxidase (EC 1.4.3.5), encoded by SGL_RS10830.
- L-Glutamine + Chorismate → L-Glutamate + 4-amino-4-deoxychorismate in the cytosol. 4-amino-4-deoxychorismate synthase (EC 2.6.1.85), encoded by SGL_RS10370.
- 4-amino-4-deoxychorismate → H+ + Pyruvate + 4-Aminobenzoate in the cytosol. 4-aminobenzoate synthase (EC 4.1.3.38), encoded by SGL_RS07250.
- H+ + N-((R)-4-Phosphopantothenoyl)-L-cysteine → CO2 + Pantetheine 4'-phosphate in the cytosol. Phosphopantothenoylcysteine decarboxylase (EC 4.1.1.36), encoded by SGL_RS08945.
- ATP + H+ + Pantetheine 4'-phosphate ⇌ Diphosphate + Dephospho-CoA in the cytosol. Pantetheine-phosphate adenylyltransferase (EC 2.7.7.3), encoded by SGL_RS15225.
- ATP + Dephospho-CoA → ADP + H+ + CoA in the cytosol. Dephospho-CoA kinase (EC 2.7.1.24), encoded by SGL_RS16940.
- H+ + NADPH + 5-Amino-6-(5'-phosphoribosylamino)uracil → NADP+ + 5-Amino-6-(5'-phosphoribitylamino)uracil in the cytosol. 5-amino-6-(5-phosphoribosylamino)uracil reductase (EC 1.1.1.193), encoded by SGL_RS13965.
- H2O + 5-Amino-6-(5'-phosphoribitylamino)uracil → Phosphate + 4-(1-D-Ribitylamino)-5-aminouracil in the cytosol. Pyrimidine phosphatase (EC 3.1.3.-, 3.1.3.104), encoded by SGL_RS13795.

Subsystem: Cofactor and Prosthetic Group Biosynthesis